fructan biosynthesis in an organism or community that the file does not name
Subsystem of azospira_genomic (mishakula-group/community_sampling), a genome-scale metabolic model of an organism or community that the file does not name. It holds 3 reactions and 1 gene.
The model file names no subsystems; reactions are grouped by the subsystem or pathway that their identifiers have in BiGG, VMH, KEGG or MetaCyc, so a group may be only a fragment of its pathway.

reaction | equation | compartment | EC | gene rule | PMID
oryzae_rxn00012_oryzae_c0_oryzae_c: sucrose:sucrose 1'-beta-D-fructosyltransferase | 2 Sucrose0 [oryzae_c] + 0.01 oryzae_rxn00012_oryzae_c0_oryzae_c upper bound [fraction_reaction] ⇌ D-Glucose0 [oryzae_c] + 1F-beta-D-Fructosylsucrose0 [oryzae_c] + 0.01 oryzae_rxn00012_oryzae_c0_oryzae_c lower bound [fraction_reaction] | several | 2.4.1.99 | oryzae_NC_016616_1_2342477_2345065 | -
oryzae_rxn15003_oryzae_c0_oryzae_c: sucrose:sucrose 1'-beta-D-fructosyltransferase | 2 Sucrose0 [oryzae_c] + 0.01 oryzae_rxn15003_oryzae_c0_oryzae_c upper bound [fraction_reaction] ⇌ 1F-beta-D-Fructosylsucrose0 [oryzae_c] + beta-D-Glucose0 [oryzae_c] + 0.01 oryzae_rxn15003_oryzae_c0_oryzae_c lower bound [fraction_reaction] | several | 2.4.1.99 | oryzae_NC_016616_1_2342477_2345065 | -
oryzae_rxn15004_oryzae_c0_oryzae_c: sucrose:sucrose 1'-beta-D-fructosyltransferase | 2 Sucrose0 [oryzae_c] + 0.01 oryzae_rxn15004_oryzae_c0_oryzae_c upper bound [fraction_reaction] ⇌ 1F-beta-D-Fructosylsucrose0 [oryzae_c] + alpha-D-Glucose0 [oryzae_c] + 0.01 oryzae_rxn15004_oryzae_c0_oryzae_c lower bound [fraction_reaction] | several | 2.4.1.99 | oryzae_NC_016616_1_2342477_2345065 | -